De Novo Triacylglycerol Biosynthesis TG(20:0/i-14:0/a-15:0) (SMP0159873)

Organism: Bos taurus
Category: Metabolite Pathway / Metabolic
Propagated by homology from SMP0034141

Description:
A triglyceride (TG, triacylglycerol, TAG, or triacylglyceride) is an ester derived from glycerol and three fatty acids. Triglycerides are the main constituents of body fat in humans and other animals, as well as vegetable fat. They are also present in the blood to enable the bidirectional transference of adipose fat and blood glucose from the liver, and are a major component of human skin oils. (Wikipedia) De novo biosynthesis of triglycerides is also known as the phosphatidic acid pathway, and it is mainly associated with the liver and adipose tissue. All membrane-localized enzymes are coloured dark green in the image. First, dihydroxyacetone phosphate (or glycerone phosphate) from glycolysis is used by the cytosolic enzyme glycerol-3-phosphate dehydrogenase [NAD(+)] to synthesize sn-glycerol 3-phosphate. Second, the mitochondrial outer membrane enzyme glycerol-3-phosphate acyltransferase esterifies an acyl-group to the sn-1 position of sn-glycerol 3-phosphate to form 1-acyl-sn-glycerol 3-phosphate (lysophosphatidic acid or LPA). The next three steps are localized to the endoplasmic reticulum membrane. The enzyme 1-acyl-sn-glycerol-3-phosphate acyltransferase converts LPA into phosphatidic acid (1,2-diacyl-sn-glycerol 3-phosphate) by esterifying an acyl-group to the sn-2 position of the glycerol backbone. Next, magnesium-dependent phosphatidate phosphatase catalyzes the conversion of phosphatidic acid into diacylglycerol. Last, the enzyme diacylglycerol O-acyltransferase synthesizes triacylglycerol from diacylglycerol and a fatty acyl-CoA.

Reactions among these elements:
1. Dihydroxyacetone phosphate + NADH => Glycerol 3-phosphate + NAD; enzyme: Glycerol-3-phosphate dehydrogenase [NAD(+)], cytoplasmic (GPD1)
2. Eicosanoyl-CoA + Glycerol 3-phosphate => Coenzyme A + LysoPA(20:0/0:0); enzyme: Glycerol-3-phosphate acyltransferase (GNPAT)
3. LysoPA(20:0/0:0) + Isotetradecanoyl-CoA => Coenzyme A + PA(20:0/i-14:0); enzyme: 1-Acyl-sn-glycerol-3-phosphate acyltransferase (AGPAT1)
4. PA(20:0/i-14:0) + Water => DG(20:0/i-14:0/0:0) + Phosphate; enzyme: Phosphatidate phosphatase
5. DG(20:0/i-14:0/0:0) + Anteisopentadecanoyl-CoA => TG(20:0/i-14:0/a-15:0) + Coenzyme A; enzyme: Diacylglycerol O-acyltransferase

Proteins:
Glycerol-3-phosphate dehydrogenase [NAD(+)], cytoplasmic (GPD1, Q5EA88)

Metabolites:
Anteisopentadecanoyl-CoA; Coenzyme A; DG(20:0/i-14:0/0:0); Dihydroxyacetone phosphate; Eicosanoyl-CoA; Glycerol 3-phosphate; Hydrogen Ion; Isotetradecanoyl-CoA; LysoPA(20:0/0:0); NAD; NADH; PA(20:0/i-14:0); Phosphate; TG(20:0/i-14:0/a-15:0); Water

References:
PMID 16305752, PMID 16276094, PMID 11860120, PMID 19393038, PMID 11827942, PMID 12077321